Benzoate degradation in Streptococcus sp. HSISS3
Subsystem of 1316412.3 (emmamglass/PATHGENN), a genome-scale metabolic model of Streptococcus sp. HSISS3. It holds 7 reactions and 9 genes.
The model file names no subsystems; reactions are grouped by the subsystem or pathway that their identifiers have in BiGG, VMH, KEGG or MetaCyc, so a group may be only a fragment of its pathway.
The model names genes by KEGG entries, such as msd:MYSTI_05634. These are probably homologs, not this organism's own genes.

- 3-Ketopimelyl-CoA + CoA <-> Glutaryl-CoA + Acetyl-CoA in the cytosol. dicarboxylate 3oxoacyl-coa thiolase (c7:0) (EC 2.3.1.-), encoded by msd:MYSTI_05634.
- 4-Carboxymuconolactone + H+ -> 3-oxoadipate-enol-lactone + CO2 in the cytosol. 4-Carboxymuconolactone carboxy-lyase (EC 4.1.1.44), encoded by cpat:CLPA_c31130 or fmi:F0R74_09860.
- 3-oxoadipate-enol-lactone + H2O <-> 3-Oxoadipate + H+ in the cytosol. 4-Carboxymethylbut-3-en-4-olide enol-lactonohydrolase (EC 3.1.1.24), encoded by ial:IALB_0041 or seqi:A6J79_05725 or mhi:Mhar_0725.
- Catechol + O2 -> 2-Hydroxymuconic semialdehyde + H+ in the cytosol. Catechol:oxygen 2,3-oxidoreductase(decyclizing) (EC 1.13.11.2), encoded by ssah:HSISS4_01223 or emu:EMQU_2386.
- H2O + 2-Hydroxymuconic semialdehyde -> Formate + H+ + Oxopent-4-enoate in the cytosol. 2-Hydroxymuconate-Semialdehyde Formylhydrolase (EC 3.7.1.9), no gene assigned.
- 3-Sulfocatechol + H2O + O2 -> 2 H+ + Sulfite + 2-Hydroxymuconate in the cytosol. 2,3-dihydroxybenzenesulfonate 2,3-dioxygenase (EC 1.13.11.2), encoded by ssah:HSISS4_01223 or emu:EMQU_2386.
- 2-Hydroxymuconate <-> 4-Oxalocrotonate in the cytosol. 4-oxalocrotonate tautomerase (EC 5.3.2.-, 5.3.2.6), encoded by sif:Sinf_0835.